Vancomycin resistance - Endosymbiont of Sipalinus gigas
KEGG pathway eof01502
Organism: Endosymbiont of Sipalinus gigas (Prokaryotes > Bacteria > other Gammaproteobacteria > Nardonella)
Projected from a reference pathway through KEGG orthologs, so not all of it need apply to this organism.
Only part of this genome's gene assignments is listed here.
Class: Human Diseases > Drug resistance: antimicrobial

Genes
- mraY (NARSGI1_00160): phospho-N-acetylmuramoyl-pentapeptide-transferase [K01000; EC 2.7.8.13]
- murF (NARSGI1_00150): UDP-N-acetylmuramoyl-tripeptide--D-alanyl-D-alanine ligase [K01929; EC 6.3.2.10]
- murG (NARSGI1_00190): UDP-N-acetylglucosamine--N-acetylmuramyl-(pentapeptide) pyrophosphoryl-undecaprenol N-acetylglucosamine transferase [K02563; EC 2.4.1.227]
